Mergem of Mus musculus translated to metanetx (mergem v1.1.0) (natJimenez/eukaryo_methods): Cell Envelope Biosynthesis
Organism: an organism or community that the file does not name
11 reactions and 17 genes.
The model file names no subsystems; reactions are grouped by the subsystem or pathway that their identifiers have in BiGG, VMH, KEGG or MetaCyc, so a group may be only a fragment of its pathway.

1. Fatty-acid-CoA thioesterase (octadecanoate) (MNXR190988), EC 3.1.2.2
   H2O + Stearoyl Coenzyme A (N-C18:0 Coenzyme A) <-> CoA + H+ + Octadecanoate (N-C18:0)  (cytoplasm)
   Genes: (107977743) or (100756252)
   Rhea 30139, 30140; KEGG R08174; MetaNetX MNXR99133

2. UTP-glucose-1-phosphate uridylyltransferase (irreversible) (MNXR152166), EC 2.7.7.64, 2.7.7.9
   D-Glucose 1-Phosphate + H+ + Uridine-5'-TrIphosphate <-> Diphosphate + Uridine-5'-Diphosphate-Glucose  (cytoplasm)
   Genes: 100689325
   Rhea 19889, 19890; KEGG R00289; MetaNetX MNXR143121

3. UDPglucose 6-dehydrogenase (MNXR152122), EC 1.1.1.22
   H2O + 2 NAD+ + Uridine-5'-Diphosphate-Glucose -> 3 H+ + 2 NADH + Uridine-5'-Diphosphate-Glucuronate  (cytoplasm)
   Genes: 100770435
   Rhea 23596, 23597; KEGG R00286; MetaNetX MNXR141783

4. Glutamine-fructose-6-phosphate transaminase (MNXR144996), EC 2.6.1.16
   D-Fructose 6-Phosphate + L-Glutamine -> D-Glucosamine-6-Phosphate + L-Glutamate  (cytoplasm)
   Genes: 100767191
   MetaNetX MNXR100107

5. Mannose-1-phosphate guanylyltransferase (GDP) (MNXR101376), EC 2.7.7.22
   GDP + H+ + D-Mannose 1-Phosphate -> Guanosine-Diphosphate-Alpha-D-Mannose + Orthophosphate  (cytoplasm)
   Genes: (100765276) or (100760573)
   Rhea 12905, 12906; KEGG R00883; MetaNetX MNXR101376

6. GDP-D-mannose dehydratase (MNXR100377), EC 4.2.1.47
   Guanosine-Diphosphate-Alpha-D-Mannose -> Guanosine-5'-Diphosphate-4-Dehydro-6-Deoxy-Alpha-D-Mannose + H2O  (cytoplasm)
   Genes: 100689436
   Rhea 23820, 23821; KEGG R00888; MetaNetX MNXR100377

7. UDP-N-acetylglucosamine diphosphorylase (MNXR146658), EC 2.7.7.23
   N-Acetyl-D-Glucosamine 1-Phosphate + H+ + Uridine-5'-TrIphosphate -> Diphosphate + Uridine-5'-Diphosphate-N-Acetyl-Alpha-D-Glucosamine  (cytoplasm)
   Genes: (100768154) or (100771350)
   MetaNetX MNXR105033

8. Myo-inositol 1-phosphatase (MNXR101570), EC 3.1.3.25
   H2O + 1D-Myo-Inositol 1-Phosphate -> Myo-Inositol + Orthophosphate  (cytoplasm)
   Genes: (100760520) or (100763112) or (100770104) or (100762316)
   Rhea 27670, 27671; KEGG R01185; MetaNetX MNXR101570

9. Fatty-acid-CoA thioesterase (dodecanoate) (MNXR99128), EC 3.1.2.2
   Lauroyl Coenzyme A + H2O -> CoA + Dodecanoic Acid + H+  (cytoplasm)
   Genes: (100755154) or (100773433 and 100772859) or (100756252) or (100773433) or (107977743)
   MetaNetX MNXR99128

10. Fatty-acid-CoA thioesterase (tetradecanoate) (MNXR190984), EC 3.1.2.2
   H2O + Myristoyl Coenzyme A -> CoA + H+ + Tetradecanoic Acid  (cytoplasm)
   Genes: (100755154) or (100773433 and 100772859) or (100756252) or (100773433) or (107977743)
   MetaNetX MNXR99129

11. Fatty-acid-CoA thioesterase (hexadecenoate) (MNXR151192)
   H2O + Palmitoleyl Coenzyme A -> CoA + H+ + Hexadecenoate (N-C16:1)  (cytoplasm)
   Genes: (100755154) or (100773433 and 100772859) or (100756252) or (100773433) or (107977743)
   MetaNetX MNXR99132